A KEGG organism pathway
Organism: Kribbella sp. CA-293567 (Prokaryotes > Bacteria > Actinomycetota > Kribbella)
The steps and any description are KEGG's general ones. This genome's genes are matched to them by orthology.
Only part of this genome's gene assignments is listed here.

Reaction sequence 1 (genes listed for only part of it):
1. 5-Phospho-alpha-D-ribose 1-diphosphate => 1-(5-Phospho-D-ribosyl)-ATP. 1-(5-Phospho-D-ribosyl)-ATP + Diphosphate <=> ATP + 5-Phospho-alpha-D-ribose 1-diphosphate (R01071, EC 2.4.2.17). Catalysed by ATP phosphoribosyltransferase: hisG (OX958_10880).
2. 1-(5-Phospho-D-ribosyl)-ATP => Phosphoribosyl-AMP. Reaction R04035.
3. Phosphoribosyl-AMP => 5-(5-Phospho-D-ribosylaminoformimino)-1-(5-phosphoribosyl)-imidazole-4-carboxamide. Phosphoribosyl-AMP + H2O <=> 5-(5-Phospho-D-ribosylaminoformimino)-1-(5-phosphoribosyl)-imidazole-4-carboxamide (R04037, EC 3.5.4.19). Catalysed by phosphoribosyl-AMP cyclohydrolase: hisI (OX958_20770).
4. 5-(5-Phospho-D-ribosylaminoformimino)-1-(5-phosphoribosyl)-imidazole-4-carboxamide <=> N-(5'-Phospho-D-1'-ribulosylformimino)-5-amino-1-(5''-phospho-D-ribosyl)-4-imidazolecarboxamide (R04640, EC 5.3.1.16). Catalysed by phosphoribosyl isomerase A: priA (OX958_20920).
5. N-(5'-Phospho-D-1'-ribulosylformimino)-5-amino-1-(5''-phospho-D-ribosyl)-4-imidazolecarboxamide => D-erythro-1-(Imidazol-4-yl)glycerol 3-phosphate. N-(5'-Phospho-D-1'-ribulosylformimino)-5-amino-1-(5''-phospho-D-ribosyl)-4-imidazolecarboxamide + L-Glutamine <=> D-erythro-1-(Imidazol-4-yl)glycerol 3-phosphate + 1-(5'-Phosphoribosyl)-5-amino-4-imidazolecarboxamide + L-Glutamate (R04558, EC 4.3.2.10). Catalysed by imidazole glycerol-phosphate synthase subunit HisF: hisF (OX958_20875); imidazole glycerol-phosphate synthase subunit HisH: hisH (OX958_21480).
6. D-erythro-1-(Imidazol-4-yl)glycerol 3-phosphate => 3-(Imidazol-4-yl)-2-oxopropyl phosphate. D-erythro-1-(Imidazol-4-yl)glycerol 3-phosphate <=> 3-(Imidazol-4-yl)-2-oxopropyl phosphate + H2O (R03457, EC 4.2.1.19). Catalysed by imidazoleglycerol-phosphate dehydratase: hisB (OX958_21485).
7. 3-(Imidazol-4-yl)-2-oxopropyl phosphate => L-Histidinol phosphate. L-Histidinol phosphate + 2-Oxoglutarate <=> 3-(Imidazol-4-yl)-2-oxopropyl phosphate + L-Glutamate (R03243, EC 2.6.1.9). Catalysed by histidinol-phosphate aminotransferase: hisC (OX958_02685), OX958_21490.
8. L-Histidinol phosphate => L-Histidinol. L-Histidinol phosphate + H2O <=> L-Histidinol + Orthophosphate (R03013, EC 3.1.3.15). Catalysed by histidinol-phosphatase: hisN (OX958_10395).
9. L-Histidinol => L-Histidinal. L-Histidinol + NAD+ <=> L-Histidinal + NADH + H+ (R03012, EC 1.1.1.23). Catalysed by histidinol dehydrogenase: hisD (OX958_21495).
10. L-Histidinal => L-Histidine. L-Histidinal + H2O + NAD+ <=> L-Histidine + NADH + H+ (R01163, EC 1.1.1.23). Catalysed by histidinol dehydrogenase: hisD.

Reaction sequence 2 (genes listed for only part of it):
1. L-Aspartate => 4-Phospho-L-aspartate. Reaction R00480.
2. 4-Phospho-L-aspartate => L-Aspartate 4-semialdehyde. L-Aspartate 4-semialdehyde + Orthophosphate + NADP+ <=> 4-Phospho-L-aspartate + NADPH + H+ (R02291, EC 1.2.1.11). Catalysed by aspartate-semialdehyde dehydrogenase: OX958_24690.
3. L-Aspartate 4-semialdehyde => (2S,4S)-4-Hydroxy-2,3,4,5-tetrahydrodipicolinate. Reaction R10147.
4. (2S,4S)-4-Hydroxy-2,3,4,5-tetrahydrodipicolinate => 2,3,4,5-Tetrahydrodipicolinate. 2,3,4,5-Tetrahydrodipicolinate + NAD+ + H2O <=> (2S,4S)-4-Hydroxy-2,3,4,5-tetrahydrodipicolinate + NADH + H+ (R04198, EC 1.17.1.8). Catalysed by 4-hydroxy-tetrahydrodipicolinate reductase: dapB (OX958_16950), dapB (OX958_21275). Alternatively: 2,3,4,5-Tetrahydrodipicolinate + NADP+ + H2O <=> (2S,4S)-4-Hydroxy-2,3,4,5-tetrahydrodipicolinate + NADPH + H+ (R04199, EC 1.17.1.8). Catalysed by 4-hydroxy-tetrahydrodipicolinate reductase: dapB.
5. 2,3,4,5-Tetrahydrodipicolinate => N-Succinyl-2-L-amino-6-oxoheptanedioate. Succinyl-CoA + 2,3,4,5-Tetrahydrodipicolinate + H2O <=> CoA + N-Succinyl-2-L-amino-6-oxoheptanedioate (R04365, EC 2.3.1.117). Catalysed by 2,3,4,5-tetrahydropyridine-2,6-dicarboxylate N-succinyltransferase: dapD (OX958_09280).
6. N-Succinyl-2-L-amino-6-oxoheptanedioate => N-Succinyl-LL-2,6-diaminoheptanedioate. Reaction R04475.
7. N-Succinyl-LL-2,6-diaminoheptanedioate => LL-2,6-Diaminoheptanedioate. N-Succinyl-LL-2,6-diaminoheptanedioate + H2O <=> Succinate + LL-2,6-Diaminoheptanedioate (R02734, EC 3.5.1.18). Catalysed by succinyl-diaminopimelate desuccinylase: dapE (OX958_09305).
8. LL-2,6-Diaminoheptanedioate <=> meso-2,6-Diaminoheptanedioate (R02735, EC 5.1.1.7). Catalysed by diaminopimelate epimerase: dapF (OX958_13325).
9. meso-2,6-Diaminoheptanedioate => L-Lysine. meso-2,6-Diaminoheptanedioate <=> L-Lysine + CO2 (R00451, EC 4.1.1.20). Catalysed by diaminopimelate decarboxylase: OX958_15650.

Reaction sequence 3 (genes listed for only part of it):
1. L-Glutamate => N-Acetyl-L-glutamate. Acetyl-CoA + L-Glutamate <=> CoA + N-Acetyl-L-glutamate (R00259, EC 2.3.1.1). Catalysed by glutamate N-acetyltransferase / amino-acid N-acetyltransferase: argJ (OX958_11060).
2. N-Acetyl-L-glutamate => N-Acetyl-L-glutamate 5-phosphate. ATP + N-Acetyl-L-glutamate <=> ADP + N-Acetyl-L-glutamate 5-phosphate (R02649, EC 2.7.2.8). Catalysed by acetylglutamate kinase: argB (OX958_11065).
3. N-Acetyl-L-glutamate 5-phosphate => N-Acetyl-L-glutamate 5-semialdehyde. N-Acetyl-L-glutamate 5-semialdehyde + Orthophosphate + NADP+ <=> N-Acetyl-L-glutamate 5-phosphate + NADPH + H+ (R03443, EC 1.2.1.38). Catalysed by N-acetyl-gamma-glutamyl-phosphate reductase: argC (OX958_11055).
4. N-Acetyl-L-glutamate 5-semialdehyde => N-Acetylornithine. Reaction R02283.
5. N-Acetylornithine => L-Ornithine. N-Acetylornithine + H2O <=> Acetate + L-Ornithine (R00669, EC 3.5.1.16). Catalysed by acetylornithine deacetylase: OX958_10440. Alternatively: N-Acetylornithine + L-Glutamate <=> L-Ornithine + N-Acetyl-L-glutamate (R02282, EC 2.3.1.35). Catalysed by glutamate N-acetyltransferase / amino-acid N-acetyltransferase: argJ.

Reaction sequence 4 (genes listed for only part of it):
1. Glycerone phosphate <=> D-Glyceraldehyde 3-phosphate. D-Glyceraldehyde 3-phosphate <=> Glycerone phosphate (R01015, EC 5.3.1.1). Catalysed by triosephosphate isomerase (TIM): tpiA (OX958_17440).
2. D-Glyceraldehyde 3-phosphate <=> 3-Phospho-D-glyceroyl phosphate. D-Glyceraldehyde 3-phosphate + Orthophosphate + NAD+ <=> 3-Phospho-D-glyceroyl phosphate + NADH + H+ (R01061, EC 1.2.1.12). Catalysed by glyceraldehyde 3-phosphate dehydrogenase (phosphorylating): gap (OX958_17430).
3. 3-Phospho-D-glyceroyl phosphate <=> 3-Phospho-D-glycerate. Reaction R01512.
4. 3-Phospho-D-glycerate <=> 2-Phospho-D-glycerate. Reaction R01518.
5. 2-Phospho-D-glycerate <=> Phosphoenolpyruvate. 2-Phospho-D-glycerate <=> Phosphoenolpyruvate + H2O (R00658, EC 4.2.1.11). Catalysed by enolase 1/2/3: eno (OX958_08430).
6. Phosphoenolpyruvate => Pyruvate. ATP + Pyruvate <=> ADP + Phosphoenolpyruvate (R00200, EC 2.7.1.40). Catalysed by pyruvate kinase: pyk (OX958_20690).

Reaction sequence 5 (genes listed for only part of it):
1. D-Fructose 6-phosphate + D-Glyceraldehyde 3-phosphate <=> D-Erythrose 4-phosphate + D-Xylulose 5-phosphate (R01067, EC 2.2.1.1). Catalysed by transketolase: tkt (OX958_17485).
2. D-Erythrose 4-phosphate + D-Fructose 6-phosphate <=> Sedoheptulose 7-phosphate + D-Glyceraldehyde 3-phosphate. Sedoheptulose 7-phosphate + D-Glyceraldehyde 3-phosphate <=> D-Erythrose 4-phosphate + D-Fructose 6-phosphate (R08575, EC 2.2.1.2). Catalysed by transaldolase: tal (OX958_17480).
3. Sedoheptulose 7-phosphate + D-Glyceraldehyde 3-phosphate <=> D-Ribose 5-phosphate + D-Xylulose 5-phosphate (R01641, EC 2.2.1.1). Catalysed by transketolase: tkt.
4. D-Xylulose 5-phosphate <=> D-Ribulose 5-phosphate. D-Ribulose 5-phosphate <=> D-Xylulose 5-phosphate (R01529, EC 5.1.3.1). Catalysed by ribulose-phosphate 3-epimerase: rpe (OX958_10795).
5. D-Ribulose 5-phosphate <=> D-Ribose 5-phosphate. Reaction R01056.

Reaction sequence 6:
1. 3-Phospho-D-glycerate <=> 3-Phosphonooxypyruvate. 3-Phospho-D-glycerate + NAD+ <=> 3-Phosphonooxypyruvate + NADH + H+ (R01513, EC 1.1.1.95). Catalysed by D-3-phosphoglycerate dehydrogenase / 2-oxoglutarate reductase: serA (OX958_12330).
2. 3-Phosphonooxypyruvate <=> O-Phospho-L-serine. O-Phospho-L-serine + 2-Oxoglutarate <=> 3-Phosphonooxypyruvate + L-Glutamate (R04173, EC 2.6.1.52). Catalysed by phosphoserine aminotransferase: serC (OX958_07385).
3. O-Phospho-L-serine => L-Serine. O-Phospho-L-serine + H2O <=> L-Serine + Orthophosphate (R00582, EC 3.1.3.3). Catalysed by phosphoserine phosphatase: serB (OX958_19640).

Reaction sequence 7:
1. Carbamoyl phosphate + L-Ornithine => L-Citrulline. Carbamoyl phosphate + L-Ornithine <=> Orthophosphate + L-Citrulline (R01398, EC 2.1.3.3). Catalysed by ornithine carbamoyltransferase: OX958_15990.
2. L-Citrulline + L-Aspartate => N-(L-Arginino)succinate. ATP + L-Citrulline + L-Aspartate <=> AMP + Diphosphate + N-(L-Arginino)succinate (R01954, EC 6.3.4.5). Catalysed by argininosuccinate synthase: argG (OX958_30350).
3. N-(L-Arginino)succinate => L-Arginine + Fumarate. N-(L-Arginino)succinate <=> Fumarate + L-Arginine (R01086, EC 4.3.2.1). Catalysed by argininosuccinate lyase: argH (OX958_11085).

Reaction sequence 8 (genes listed for only part of it):
1. L-Glutamate => L-Glutamyl 5-phosphate. ATP + L-Glutamate <=> ADP + L-Glutamyl 5-phosphate (R00239, EC 2.7.2.11). Catalysed by glutamate 5-kinase: proB (OX958_25080).
2. L-Glutamyl 5-phosphate => L-Glutamate 5-semialdehyde. Reaction R03313.
3. L-Glutamate 5-semialdehyde => (S)-1-Pyrroline-5-carboxylate. L-Glutamate 5-semialdehyde <=> (S)-1-Pyrroline-5-carboxylate + H2O (R03314). Non-enzymatic.
4. (S)-1-Pyrroline-5-carboxylate => L-Proline. L-Proline + NADP+ <=> (S)-1-Pyrroline-5-carboxylate + NADPH + H+ (R01251, EC 1.5.1.2). Catalysed by pyrroline-5-carboxylate reductase: proC (OX958_04960).

Reaction sequence 9 (genes listed for only part of it):
1. Pyruvate => (S)-2-Acetolactate. Reaction R00226.
2. (S)-2-Acetolactate <=> 3-Hydroxy-3-methyl-2-oxobutanoic acid (R05071, EC 1.1.1.86). Catalysed by ketol-acid reductoisomerase: ilvC (OX958_12320).
3. 3-Hydroxy-3-methyl-2-oxobutanoic acid => (R)-2,3-Dihydroxy-3-methylbutanoate. (R)-2,3-Dihydroxy-3-methylbutanoate + NADP+ <=> 3-Hydroxy-3-methyl-2-oxobutanoic acid + NADPH + H+ (R04440, EC 1.1.1.86). Catalysed by ketol-acid reductoisomerase: ilvC.
Alternative to steps 2-3: (S)-2-Acetolactate => (R)-2,3-Dihydroxy-3-methylbutanoate. (R)-2,3-Dihydroxy-3-methylbutanoate + NADP+ <=> (S)-2-Acetolactate + NADPH + H+ (R04439, EC 1.1.1.86). Catalysed by ketol-acid reductoisomerase: ilvC.
4. (R)-2,3-Dihydroxy-3-methylbutanoate => 3-Methyl-2-oxobutanoic acid. (R)-2,3-Dihydroxy-3-methylbutanoate <=> 3-Methyl-2-oxobutanoic acid + H2O (R04441, EC 4.2.1.9). Catalysed by dihydroxy-acid dehydratase: ilvD (OX958_12305), ilvD (OX958_21530).
5. 3-Methyl-2-oxobutanoic acid <=> L-Valine. Reaction R01214.
6. New starting compound: 2-Oxobutanoate => (S)-2-Aceto-2-hydroxybutanoate. Reaction R08648.
7. (S)-2-Aceto-2-hydroxybutanoate <=> (R)-3-Hydroxy-3-methyl-2-oxopentanoate (R05069, EC 1.1.1.86). Catalysed by ketol-acid reductoisomerase: ilvC.
8. (R)-3-Hydroxy-3-methyl-2-oxopentanoate => (R)-2,3-Dihydroxy-3-methylpentanoate. (R)-2,3-Dihydroxy-3-methylpentanoate + NADP+ <=> (R)-3-Hydroxy-3-methyl-2-oxopentanoate + NADPH + H+ (R05068, EC 1.1.1.86). Catalysed by ketol-acid reductoisomerase: ilvC.
9. (R)-2,3-Dihydroxy-3-methylpentanoate => (S)-3-Methyl-2-oxopentanoic acid. (R)-2,3-Dihydroxy-3-methylpentanoate <=> (S)-3-Methyl-2-oxopentanoic acid + H2O (R05070, EC 4.2.1.9). Catalysed by dihydroxy-acid dehydratase: ilvD.
10. (S)-3-Methyl-2-oxopentanoic acid <=> L-Isoleucine. Reaction R02199.

Reaction sequence 10 (genes listed for only part of it):
1. Phosphoenolpyruvate + D-Erythrose 4-phosphate => 2-Dehydro-3-deoxy-D-arabino-heptonate 7-phosphate. Phosphoenolpyruvate + D-Erythrose 4-phosphate + H2O <=> 2-Dehydro-3-deoxy-D-arabino-heptonate 7-phosphate + Orthophosphate (R01826, EC 2.5.1.54). Catalysed by 3-deoxy-7-phosphoheptulonate synthase: OX958_22795.
2. 2-Dehydro-3-deoxy-D-arabino-heptonate 7-phosphate => 3-Dehydroquinate. 2-Dehydro-3-deoxy-D-arabino-heptonate 7-phosphate <=> 3-Dehydroquinate + Orthophosphate (R03083, EC 4.2.3.4). Catalysed by 3-dehydroquinate synthase: aroB (OX958_14850).
3. 3-Dehydroquinate => 3-Dehydroshikimate. 3-Dehydroquinate <=> 3-Dehydroshikimate + H2O (R03084, EC 4.2.1.10). Catalysed by 3-dehydroquinate dehydratase II: aroQ (OX958_14865).
4. 3-Dehydroshikimate => Shikimate. Reaction R02413.
5. Shikimate => Shikimate 3-phosphate. Reaction R02412.
6. Shikimate 3-phosphate => 5-O-(1-Carboxyvinyl)-3-phosphoshikimate. Phosphoenolpyruvate + Shikimate 3-phosphate <=> Orthophosphate + 5-O-(1-Carboxyvinyl)-3-phosphoshikimate (R03460, EC 2.5.1.19). Catalysed by 3-phosphoshikimate 1-carboxyvinyltransferase: aroA (OX958_10410).
7. 5-O-(1-Carboxyvinyl)-3-phosphoshikimate => Chorismate. 5-O-(1-Carboxyvinyl)-3-phosphoshikimate <=> Chorismate + Orthophosphate (R01714, EC 4.2.3.5). Catalysed by chorismate synthase: aroC (OX958_14840).

Reaction sequence 11 (genes listed for only part of it):
1. Chorismate => Anthranilate. Reaction R00985 or R00986.
2. Anthranilate => N-(5-Phospho-D-ribosyl)anthranilate. Reaction R01073.
3. N-(5-Phospho-D-ribosyl)anthranilate <=> 1-(2-Carboxyphenylamino)-1-deoxy-D-ribulose 5-phosphate (R03509, EC 5.3.1.24). Catalysed by phosphoribosyl isomerase A: priA.
4. 1-(2-Carboxyphenylamino)-1-deoxy-D-ribulose 5-phosphate => Indoleglycerol phosphate. 1-(2-Carboxyphenylamino)-1-deoxy-D-ribulose 5-phosphate <=> Indoleglycerol phosphate + CO2 + H2O (R03508, EC 4.1.1.48). Catalysed by indole-3-glycerol phosphate synthase: trpC (OX958_20750).
5. Indoleglycerol phosphate => L-Tryptophan. L-Serine + Indoleglycerol phosphate <=> L-Tryptophan + D-Glyceraldehyde 3-phosphate + H2O (R02722, EC 4.2.1.20). Catalysed by tryptophan synthase alpha chain: trpA (OX958_20740); tryptophan synthase beta chain: OX958_05905.

Reaction sequence 12:
1. Chorismate <=> Prephenate (R01715, EC 5.4.99.5). Catalysed by chorismate mutase: aroH (OX958_17340).
2. Prephenate => Phenylpyruvate. Prephenate <=> Phenylpyruvate + H2O + CO2 (R01373, EC 4.2.1.51). Catalysed by prephenate dehydratase: OX958_25120.
3. Phenylpyruvate => L-Phenylalanine. L-Phenylalanine + 2-Oxoglutarate <=> Phenylpyruvate + L-Glutamate (R00694, EC 2.6.1.1, 2.6.1.9). Catalysed by aspartate aminotransferase: OX958_05915; histidinol-phosphate aminotransferase: hisC, OX958_21490.

Reaction sequence 13 (genes listed for only part of it):
1. L-Aspartate => 4-Phospho-L-aspartate. Reaction R00480.
2. 4-Phospho-L-aspartate => L-Aspartate 4-semialdehyde. Reaction R02291 (OX958_24690), as in step 2 of reaction sequence 2.
3. L-Aspartate 4-semialdehyde => L-Homoserine. Reaction R01773 or R01775.
4. L-Homoserine => O-Phospho-L-homoserine. ATP + L-Homoserine <=> ADP + O-Phospho-L-homoserine (R01771, EC 2.7.1.39). Catalysed by homoserine kinase: thrB (OX958_11480).
5. O-Phospho-L-homoserine => L-Threonine. O-Phospho-L-homoserine + H2O <=> L-Threonine + Orthophosphate (R01466, EC 4.2.3.1). Catalysed by threonine synthase: thrC (OX958_11475), thrC (OX958_30360).

Reaction sequence 14 (genes listed for only part of it):
1. Pyruvate => (R)-2-Methylmalate. Reaction R07399.
2. (R)-2-Methylmalate => 2-Methylmaleate. (R)-2-Methylmalate <=> 2-Methylmaleate + H2O (R03896, EC 4.2.1.35). Catalysed by 3-isopropylmalate/(R)-2-methylmalate dehydratase large subunit: leuC (OX958_12455); 3-isopropylmalate/(R)-2-methylmalate dehydratase small subunit: leuD (OX958_12460).
3. 2-Methylmaleate => D-erythro-3-Methylmalate. 2-Methylmaleate + H2O <=> D-erythro-3-Methylmalate (R03898, EC 4.2.1.35). Catalysed by 3-isopropylmalate/(R)-2-methylmalate dehydratase large subunit: leuC; 3-isopropylmalate/(R)-2-methylmalate dehydratase small subunit: leuD.
4. D-erythro-3-Methylmalate => 2-Oxobutanoate. 2-Oxobutanoate + CO2 + NADH + H+ <=> D-erythro-3-Methylmalate + NAD+ (R00994, EC 1.1.1.85). Catalysed by 3-isopropylmalate dehydrogenase: OX958_12360.

Further reactions:
L-Cystathionine => L-Homocysteine. L-Cystathionine + H2O <=> L-Homocysteine + Ammonia + Pyruvate (R01286, EC 4.4.1.13). Catalysed by cysteine-S-conjugate beta-lyase: OX958_15725.
L-Homocysteine => L-Methionine. 5-Methyltetrahydrofolate + L-Homocysteine <=> Tetrahydrofolate + L-Methionine (R00946, EC 2.1.1.13). Catalysed by 5-methyltetrahydrofolate--homocysteine methyltransferase: metH (OX958_07725).
N-Acetyl-L-citrulline => L-Citrulline. N-Acetyl-L-citrulline + H2O <=> Acetate + L-Citrulline (R09107, EC 3.5.1.16). Catalysed by acetylornithine deacetylase: OX958_10440.
L-Methionine => S-Adenosyl-L-methionine. Orthophosphate + Diphosphate + S-Adenosyl-L-methionine <=> ATP + L-Methionine + H2O (R00177, EC 2.5.1.6). Catalysed by S-adenosylmethionine synthetase: metK (OX958_14985).
L-Arginine => L-Ornithine + Urea. L-Arginine + H2O <=> L-Ornithine + Urea (R00551, EC 3.5.3.1). Catalysed by arginase: OX958_12965.
3-(4-Hydroxyphenyl)pyruvate => L-Tyrosine. L-Tyrosine + 2-Oxoglutarate <=> 3-(4-Hydroxyphenyl)pyruvate + L-Glutamate (R00734, EC 2.6.1.1, 2.6.1.9). Catalysed by aspartate aminotransferase: OX958_05915; histidinol-phosphate aminotransferase: hisC, OX958_21490.
Oxaloacetate + Acetyl-CoA => Citrate. Citrate + CoA <=> Acetyl-CoA + H2O + Oxaloacetate (R00351, EC 2.3.3.1). Catalysed by citrate synthase: OX958_07390, OX958_11915.
L-Arogenate => L-Phenylalanine. L-Arogenate <=> L-Phenylalanine + H2O + CO2 (R00691, EC 4.2.1.51). Catalysed by prephenate dehydratase: OX958_25120.
3-Methyl-2-oxobutanoic acid => alpha-Isopropylmalate. alpha-Isopropylmalate + CoA <=> Acetyl-CoA + 3-Methyl-2-oxobutanoic acid + H2O (R01213, EC 2.3.3.13). Catalysed by 2-isopropylmalate synthase: cimA (OX958_12375), leuA (OX958_24395).
alpha-Isopropylmalate => (2R,3S)-3-Isopropylmalate. (2R,3S)-3-Isopropylmalate <=> alpha-Isopropylmalate (R10170, EC 4.2.1.33). Catalysed by 3-isopropylmalate/(R)-2-methylmalate dehydratase large subunit: leuC; 3-isopropylmalate/(R)-2-methylmalate dehydratase small subunit: leuD.
(2R,3S)-3-Isopropylmalate => 4-Methyl-2-oxopentanoate. (2R,3S)-3-Isopropylmalate + NAD+ <=> 4-Methyl-2-oxopentanoate + CO2 + NADH + H+ (R10052, EC 1.1.1.85). Catalysed by 3-isopropylmalate dehydrogenase: OX958_12360.
L-Aspartate <=> Oxaloacetate. L-Aspartate + 2-Oxoglutarate <=> Oxaloacetate + L-Glutamate (R00355, EC 2.6.1.1). Catalysed by aspartate aminotransferase: OX958_05915.
L-Aspartate => L-Asparagine. ATP + L-Aspartate + L-Glutamine + H2O <=> AMP + Diphosphate + L-Asparagine + L-Glutamate (R00578, EC 6.3.5.4). Catalysed by asparagine synthase (glutamine-hydrolysing): asnB (OX958_35210).
L-Glutamate => L-Glutamine. ATP + L-Glutamate + Ammonia <=> ADP + Orthophosphate + L-Glutamine (R00253, EC 6.3.1.2). Catalysed by glutamine synthetase: OX958_29910.
L-Glutamine => L-Glutamate. 2 L-Glutamate + NADP+ <=> L-Glutamine + 2-Oxoglutarate + NADPH + H+ (R00114, EC 1.4.1.13). Catalysed by glutamate synthase (NADPH) large chain: gltB (OX958_20705).
L-Threonine <=> Glycine. L-Threonine <=> Glycine + Acetaldehyde (R00751, EC 4.1.2.48). Catalysed by threonine aldolase: OX958_21965.
(S)-1-Pyrroline-5-carboxylate => L-Proline. L-Proline + NAD+ <=> (S)-1-Pyrroline-5-carboxylate + NADH + H+ (R01248, EC 1.5.1.2). Catalysed by pyrroline-5-carboxylate reductase: proC.
L-Histidinol => L-Histidine. L-Histidinol + 2 NAD+ + H2O <=> L-Histidine + 2 NADH + 2 H+ (R01158, EC 1.1.1.23). Catalysed by histidinol dehydrogenase: hisD.

The pathway described above: Biosynthesis of amino acids - Kribbella sp. CA-293567
KEGG pathway kri01230
Class: Pathway map

Modules complete in this genome:
Serine biosynthesis, glycerate-3P => serine (M00020)
Histidine biosynthesis, PRPP => histidine (M00026)
Ornithine biosynthesis, glutamate => ornithine (M00028)
Citrate cycle, first carbon oxidation, oxaloacetate => 2-oxoglutarate (M00010)
Glycolysis, core module involving three-carbon compounds (M00002)
Pentose phosphate pathway, non-oxidative phase, fructose-6P => ribose-5P (M00007)
Proline biosynthesis, glutamate => proline (M00015)
Lysine biosynthesis, succinyl-DAP pathway, aspartate => lysine (M00016)
Leucine biosynthesis, 2-oxoisovalerate => 2-oxoisocaproate (M00432)
Arginine biosynthesis, ornithine => arginine (M00844)
